A KEGG organism pathway
Organism: Enterobacteriaceae bacterium FGI 57 (Prokaryotes > Bacteria > Enterobacteria > unclassified Enterobacteriaceae)
Projected from a reference pathway through KEGG orthologs, so not all of it need apply to this organism.

Interactions and regulation (reference wiring, genes placed by orthology)
- Key: -> activation, -| inhibition, => induced expression, =| repressed expression, --- binding, -+- dissociation, ..> indirect effect, -/- lost interaction, ... state change.
- Sulfate/Thiosulfate is linked to the complex of D782_1228 [cysA] + D782_1227 [cysW] + D782_1226 [cysU] + D782_1225 [cysP] (relation type not given)
- Orthophosphate is linked to the complex of D782_4536 [pstB] + D782_4535 [pstA] + D782_4534 [pstC] + D782_4533 [pstS] (relation type not given)
- Nitrate/Nitrite/Cyanate is linked to the complex of D782_1898 [nrtC] + D782_1897 [nrtB] + D782_1896 [nrtA] (relation type not given)
- L-Lysine/L-Arginine/L-Ornithine is linked to the complex of D782_1361 [argT] + D782_1363 [hisQ] + D782_1364 [hisM] + D782_1365 [hisP] (relation type not given)
- L-Glutamine is linked to the complex of D782_3015 [glnQ] + D782_3014 [glnP] + D782_3013 [glnH] (relation type not given)
- Orthophosphoric monoester is linked to the complex of D782_4163 [phnC] + D782_4165 [phnE] + D782_4164 [phnD] (relation type not given)
- L-Histidine is linked to the complex of D782_1365 [hisP] + D782_1363 [hisQ] + D782_1364 [hisM] + D782_1362 [hisJ] (relation type not given)
- Taurine is linked to the complex of D782_3493 [tauB] + D782_2772 [tauC]/D782_3492 [tauC] + D782_2773 [tauA]/D782_3494 [tauA] (relation type not given)
- Alkanesulfonate is linked to the complex of D782_2751 [ssuB] + D782_2752 [ssuC] + D782_2753 [ssuA] (relation type not given)
- 4-Amino-5-hydroxymethyl-2-methylpyrimidine/N-Formyl-4-amino-5-aminomethyl-2-methylpyrimidine is linked to the complex of D782_2179 [thiZ] + D782_2180 [thiX] + D782_2181 [thiY] (relation type not given)
- L-Arginine is linked to the complex of D782_2945 [artP] + D782_2947 [artQ] + D782_2948 [artM] + D782_2946 [artI] + D782_2949 [artJ] (relation type not given)
- L-Glutamate/L-Aspartate is linked to the complex of D782_3195 [gltL] + D782_3193 [gltJ] + D782_3194 [gltK] + D782_3191 [gltI] (relation type not given)
- Spermidine/Putrescine is linked to the complex of D782_2628 [potA] + D782_2629 [potB] + D782_2630 [potC] + D782_2631 [potD] (relation type not given)
- Thiamine is linked to the complex of D782_3803 [thiQ] + D782_3802 [thiP] + D782_3801 [thiB] (relation type not given)
- Molybdate is linked to the complex of D782_3088 [modF] + D782_3083 [modC] + D782_3084 [modB] + D782_1977 [modA]/D782_3085 [modA] (relation type not given)
- L-Cystine is linked to the complex of D782_1712 [tcyC] + D782_1711 [tcyB] + D782_1709 [tcyA] (relation type not given)
- L-Amino acid is linked to the complex of D782_0428 [aapP] + D782_0429 [aapM] + D782_0430 [aapQ] + D782_0431 [aapJ] (relation type not given)
- Lipoprotein is linked to the complex of D782_2638 [lolD] + D782_2637 [lolC_E_F]/D782_2639 [lolC_E_F] (relation type not given)
- Putrescine is linked to the complex of D782_2954 [potI] + D782_2956 [potG] + D782_2957 [potF] + D782_2955 [potH] (relation type not given)
- Lipopolysaccharide is linked to the complex of D782_0493 [lptB] + D782_3970 [lptG]/D782_4150 [lptG] + D782_3971 [lptF]/D782_4151 [lptF] (relation type not given)
- Heme is linked to the complex of D782_2834 [ccmA] + D782_2833 [ccmB] + D782_2832 [ccmC] (relation type not given)
- Maltose/Maltodextrin is linked to the complex of D782_2356 [malK]/D782_4229 [malK] + D782_4232 [malG] + D782_4231 [malF] + D782_4230 [malE] (relation type not given)
- Betaine/Choline/L-Proline is linked to the complex of D782_1021 [proV] + D782_1020 [proW] + D782_1019 [proX] (relation type not given)
- Betaine/Choline/L-Proline is linked to the complex of D782_1507 [opuA]/D782_2239 [opuA] + D782_1506 [opuBD] group (D782_1506 [opuBD], D782_1508 [opuBD], D782_2236 [opuBD], D782_2238 [opuBD]) + D782_1499 [opuC]/D782_2237 [opuC] (relation type not given)
- Galactose oligosaccharide/Cyclomaltodextrin/Maltodextrin is linked to D782_2356 [malK]/D782_4229 [malK] (relation type not given)
- L-Valine/L-Leucine/L-Isoleucine is linked to the complex of D782_0268 [livF] + D782_0267 [livG] + D782_0266 [livM] + D782_0265 [livH] + D782_0258 [livK]/D782_0264 [livK] (relation type not given)
- Mannitol/D-Sorbitol is linked to D782_2356 [malK]/D782_4229 [malK] (relation type not given)
- D-Methionine is linked to the complex of D782_0611 [metN] group (D782_0611 [metN], D782_2583 [metN], D782_2745 [metN], D782_3319 [metN], D782_3372 [metN], D782_3672 [metN]) + D782_0612 [metI] group (D782_0612 [metI], D782_2582 [metI], D782_2747 [metI], D782_3318 [metI], D782_3373 [metI], D782_3673 [metI]) + D782_0613 [metQ] group (D782_0613 [metQ], D782_2581 [metQ], D782_2746 [metQ], D782_3320 [metQ], D782_3371 [metQ], D782_3674 [metQ]) (relation type not given)
- Urea is linked to the complex of D782_1867 [urtE]/D782_3071 [urtE] + D782_1866 [urtD] + D782_1865 [urtC] + D782_1864 [urtB] + D782_1863 [urtA] (relation type not given)
- Pectate/D-Galacturonate is linked to the complex of D782_0866 [togA]/D782_2425 [togA] + D782_0867 [togN]/D782_2426 [togN] + D782_0868 [togM]/D782_2427 [togM] + D782_0865 [togB]/D782_2978 [togB] (relation type not given)
- Oligopeptide is linked to the complex of D782_1925 [oppF] + D782_1924 [oppD] + D782_1923 [oppC] + D782_1922 [oppB] + D782_1921 [oppA]/D782_2390 [oppA]/D782_2842 [oppA] (relation type not given)
- Dipeptide/Heme/5-Aminolevulinate is linked to the complex of D782_0196 [dppF] + D782_0195 [dppD] + D782_0194 [dppC] + D782_0193 [dppB] + D782_0192 [dppA]/D782_2098 [dppA] (relation type not given)
- alpha,alpha-Trehalose/Maltose is linked to D782_2356 [malK]/D782_4229 [malK] (relation type not given)
- Glutathione is linked to the complex of D782_2988 [gsiA] + D782_2985 [gsiD] + D782_2986 [gsiC] + D782_2987 [gsiB] (relation type not given)
- Nickel(2+) is linked to the complex of D782_0697 [nikE] + D782_0696 [nikD] + D782_0695 [nikC] + D782_0694 [nikB] + D782_0693 [nikA] (relation type not given)
- Phospholipid is linked to the complex of D782_0499 [mlaF] + D782_0500 [mlaE] + D782_0502 [mlaC] + D782_0501 [mlaD] + D782_0503 [mlaB] (relation type not given)
- Vitamin B12 is linked to the complex of D782_1948 [btuD] + D782_1946 [btuC] + D782_3712 [btuF] (relation type not given)
- Coelichelin/Fe-enterobactin is linked to the complex of D782_3245 [fepB] + D782_3247 [fepD] + D782_3249 [fepC] + D782_3248 [fepG] (relation type not given)
- Fe(III)hydroxamate is linked to the complex of D782_3719 [fhuD] + D782_3718 [fhuB] + D782_3720 [fhuC] (relation type not given)
- Zinc cation is linked to the complex of D782_1780 [znuC] + D782_1779 [znuB] + D782_1781 [znuA] (relation type not given)
- L-Arabinose is linked to the complex of D782_1736 [araG] + D782_1737 [araH] + D782_1735 [araF] (relation type not given)
- Methyl beta-D-galactoside is linked to the complex of D782_1472 [mglA] + D782_1473 [mglC] + D782_1471 [mglB] (relation type not given)
- D-Xylose is linked to the complex of D782_0160 [xylG] + D782_0159 [xylH] + D782_0161 [xylF] (relation type not given)
- AI-2/D-Ribose/D-Xylose is linked to the complex of D782_4510 [rbsA] + D782_4509 [rbsC] + D782_4508 [rbsB] (relation type not given)
- D-Galactofuranose is linked to the complex of D782_4036 [ytfQ] + D782_4035 [ytfR] + D782_4033 [ytfT]/D782_4034 [ytfT] (relation type not given)
- Cobalt ion is linked to the complex of D782_1634 [cbiQ] + D782_1632 [cbiM] + D782_1635 [cbiO] + D782_1633 [cbiN] (relation type not given)
- Nickel is linked to the complex of D782_1634 [cbiQ] + D782_1632 [cbiM] + D782_1635 [cbiO] (relation type not given)
- sn-Glycerol 3-phosphate is linked to the complex of D782_0272 [ugpC] + D782_0271 [ugpE] + D782_0270 [ugpA] + D782_0269 [ugpB] (relation type not given)

Genes
- D782_1225: sulfate/thiosulfate-binding protein [K02048]
- D782_0064: sulfate/thiosulfate-binding protein [K23163]
- D782_1226: sulfate ABC transporter, permease protein CysT [K02046]
- D782_1227: sulfate ABC transporter, permease protein CysW [K02047]
- D782_1228: sulfate ABC transporter, ATP-binding protein [K02045; EC 7.3.2.3]
- D782_1896: ABC-type nitrate/sulfonate/bicarbonate transport system, periplasmic component [K15576]
- D782_1897: nitrate ABC transporter, permease protein [K15577]
- D782_1898: nitrate transport ATP-binding subunits C and D [K15578; EC 7.3.2.4]
- D782_2773: ABC-type taurine transport system, periplasmic component [K15551]
- D782_3494: taurine ABC transporter, periplasmic binding protein [K15551]
- D782_2772: ABC-type nitrate/sulfonate/bicarbonate transport system, permease component [K15552]
- D782_3492: ABC-type nitrate/sulfonate/bicarbonate transport system, permease component [K15552]
- D782_3493: ABC-type taurine transport system, ATPase component [K10831; EC 7.6.2.7]
- D782_2753: ABC transporter, substrate-binding protein, aliphatic sulfonates family [K15553]
- D782_2752: ABC-type nitrate/sulfonate/bicarbonate transport system, permease component [K15554]
- D782_2751: ABC-type nitrate/sulfonate/bicarbonate transport system, ATPase component [K15555; EC 7.6.2.14]
- D782_2181: ABC-type nitrate/sulfonate/bicarbonate transport system, periplasmic component [K15598]
- D782_2180: ABC-type nitrate/sulfonate/bicarbonate transport system, permease component [K15599]
- D782_2179: ABC-type nitrate/sulfonate/bicarbonate transport system, ATPase component [K15600]
- D782_1977: molybdenum ABC transporter, periplasmic molybdate-binding protein [K02020]
- D782_3085: molybdenum ABC transporter, periplasmic molybdate-binding protein [K02020]
- D782_3084: molybdate ABC transporter, permease protein [K02018]
- D782_3083: molybdenum ABC transporter, ATP-binding protein [K02017; EC 7.3.2.5]
- D782_3088: ABC-type molybdenum transport system, ATPase component/photorepair protein PhrA [K05776]
- D782_3801: thiamine ABC transporter, periplasmic binding protein [K02064]
- D782_3802: thiamine ABC transporter, permease protein [K02063]
- D782_3803: thiamine ABC transporter, ATP-binding protein [K02062; EC 7.6.2.15]
- D782_2631: spermidine/putrescine-binding periplasmic protein [K11069]
- D782_2630: ABC-type spermidine/putrescine transport system, permease component II [K11070]
- D782_2629: ABC-type spermidine/putrescine transport system, permease component I [K11071]
- D782_2628: spermidine/putrescine ABC transporter ATP-binding subunit [K11072; EC 7.6.2.11]
- D782_2957: spermidine/putrescine-binding periplasmic protein [K11073]
- D782_2954: ABC-type spermidine/putrescine transport system, permease component II [K11074]
- D782_2955: ABC-type spermidine/putrescine transport system, permease component I [K11075]
- D782_2956: spermidine/putrescine ABC transporter ATP-binding subunit [K11076; EC 7.6.2.16]
- D782_1019: ABC-type proline/glycine betaine transport system, periplasmic component [K02002]
- D782_1020: ABC-type proline/glycine betaine transport system, permease component [K02001]
- D782_1021: glycine betaine/L-proline transport ATP binding subunit [K02000; EC 7.6.2.9]
- D782_1499: periplasmic glycine betaine/choline-binding (lipo)protein of an ABC-type transport system (osmoprotectant binding protein) [K05845]
- D782_2237: periplasmic glycine betaine/choline-binding (lipo)protein of an ABC-type transport system (osmoprotectant binding protein) [K05845]
- D782_1506: ABC-type proline/glycine betaine transport system, permease component [K05846]
- D782_1508: ABC-type proline/glycine betaine transport system, permease component [K05846]
- D782_2236: ABC-type proline/glycine betaine transport system, permease component [K05846]
- D782_2238: ABC-type proline/glycine betaine transport system, permease component [K05846]
- D782_1507: ABC-type proline/glycine betaine transport system, ATPase component [K05847; EC 7.6.2.9]
- D782_2239: glycine betaine/L-proline transport ATP binding subunit [K05847; EC 7.6.2.9]
- D782_4230: maltose-binding periplasmic protein [K10108]
- D782_4231: permease component of ABC-type sugar transporter [K10109]
- D782_4232: ABC-type maltose transport systems, permease component [K10110]
- D782_2356: carbohydrate ABC transporter ATP-binding protein, CUT1 family [K10111; EC 7.5.2.-]
- D782_4229: ATPase component of ABC-type sugar transporter [K10111; EC 7.5.2.-]
- D782_0865: ABC-type sugar transport system, periplasmic component [K10192]
- D782_2978: ABC-type sugar transport system, periplasmic component [K10192]
- D782_0868: permease component of ABC-type sugar transporter [K10193]
- D782_2427: carbohydrate ABC transporter membrane protein 1, CUT1 family [K10193]
- D782_0867: ABC-type sugar transport system, permease component [K10194]
- D782_2426: carbohydrate ABC transporter membrane protein 2, CUT1 family [K10194]
- D782_0866: ATPase component of ABC-type sugar transporter [K10195]
- D782_2425: ATPase component of ABC-type sugar transporter [K10195]
- D782_0502: ABC-type transport system involved in resistance to organic solvents, auxiliary component [K07323]
- D782_0501: ABC-type transport system involved in resistance to organic solvents, periplasmic component [K02067]
- D782_0500: conserved hypothetical integral membrane protein [K02066]
- D782_0503: putative NTP binding protein (contains STAS domain) [K07122]
- D782_0499: ABC-type transport system involved in resistance to organic solvents, ATPase component [K02065]
- D782_4508: ABC-type sugar transport system, periplasmic component [K10439]
- D782_4509: permease component of ribose/xylose/arabinose/galactoside ABC-type transporters [K10440]
- D782_4510: ABC-type sugar transport system, ATPase component [K10441; EC 7.5.2.7]
- D782_4511: ABC-type ribose transport system, auxiliary component [K06726; EC 5.4.99.62]
- D782_1735: ABC-type sugar transport system, periplasmic component [K10537]
- D782_1737: permease component of ribose/xylose/arabinose/galactoside ABC-type transporters [K10538]
- D782_1736: ABC-type sugar transport system, ATPase component [K10539; EC 7.5.2.12]
- D782_4036: monosaccharide ABC transporter substrate-binding protein, CUT2 family [K23508]
- D782_4033: monosaccharide ABC transporter membrane protein, CUT2 family [K23509]
- D782_4034: monosaccharide ABC transporter membrane protein, CUT2 family [K23509]
- D782_4035: ABC-type sugar transport system, ATPase component [K10820; EC 7.5.2.9]
- D782_1471: ABC-type sugar transport system, periplasmic component [K10540]
- D782_1473: ABC-type glucose/galactose transport system, permease component [K10541]
- D782_1472: ABC-type sugar transport system, ATPase component [K10542; EC 7.5.2.11]
- D782_0161: D-xylose ABC transporter, substrate-binding protein [K10543]
- D782_0159: ABC-type xylose transport system, permease component [K10544]
- D782_0160: D-xylose ABC transporter, ATP-binding protein [K10545; EC 7.5.2.10]
- D782_0269: ABC-type sugar transport system, periplasmic component [K05813]
- D782_0270: permease component of ABC-type sugar transporter [K05814]
- D782_0271: ABC-type sugar transport system, permease component [K05815]
- D782_0272: ATPase component of ABC-type sugar transporter [K05816; EC 7.6.2.10]
- D782_4533: phosphate ABC transporter substrate-binding protein, PhoT family [K02040]
- D782_4534: phosphate ABC transporter membrane protein 1, PhoT family [K02037]
- D782_4535: phosphate ABC transporter membrane protein 2, PhoT family [K02038]
- D782_4536: phosphate ABC transporter ATP-binding protein, PhoT family [K02036; EC 7.3.2.1]
- D782_4164: phosphonate ABC transporter, periplasmic phosphonate binding protein [K02044]
- D782_4165: phosphonate ABC transporter, permease protein PhnE [K02042]
- D782_4163: phosphonate ABC transporter, ATP-binding protein [K02041; EC 7.3.2.2]
- D782_1361: L-lysine-binding protein;L-arginine-binding protein;L-ornithine-binding protein [K10013]
- D782_1364: L-lysine ABC transporter membrane protein;L-ornithine ABC transporter membrane protein;L-histidine ABC transporter membrane protein;L-arginine ABC transporter membrane protein [K10015]
- D782_1363: L-lysine ABC transporter membrane protein;L-ornithine ABC transporter membrane protein;L-histidine ABC transporter membrane protein;L-arginine ABC transporter membrane protein [K10016]
- D782_1365: ABC-type histidine transport system, ATPase component [K10017; EC 7.4.2.1]
- D782_1362: L-histidine-binding protein [K10014]
- D782_3013: periplasmic component of amino acid ABC-type transporter/signal transduction system [K10036]
- D782_3014: amine acid ABC transporter, permease protein, 3-TM region, His/Glu/Gln/Arg/opine family [K10037]
- D782_3015: ABC-type polar amino acid transport system, ATPase component [K10038; EC 7.4.2.1]
- D782_2949: L-arginine-binding protein [K09996]
- D782_2946: L-arginine-binding protein [K09997]
- D782_2948: L-arginine ABC transporter membrane protein [K09998]
- D782_2947: L-arginine ABC transporter membrane protein [K09999]
- D782_2945: ABC-type arginine transport system, ATPase component [K10000; EC 7.4.2.1]
- D782_3191: periplasmic component of amino acid ABC-type transporter/signal transduction system [K10001]
- D782_3194: L-aspartate ABC transporter membrane protein;L-glutamate ABC transporter membrane protein [K10002]
- D782_3193: L-aspartate ABC transporter membrane protein;L-glutamate ABC transporter membrane protein [K10003]
- D782_3195: ABC-type polar amino acid transport system, ATPase component [K10004; EC 7.4.2.1]
- D782_0431: amino acid ABC transporter substrate-binding protein, PAAT family [K09969]
- D782_0430: amino acid ABC transporter membrane protein 1, PAAT family [K09970]
- D782_0429: amino acid ABC transporter membrane protein 2, PAAT family [K09971]
- D782_0428: amino acid ABC transporter ATP-binding protein, PAAT family [K09972; EC 7.4.2.1]
- D782_1709: periplasmic component of amino acid ABC-type transporter/signal transduction system [K02424]
- D782_1711: Diaminopimelate ABC transporter membrane protein;L-cystine ABC transporter membrane protein [K10009]
- D782_1712: ABC-type polar amino acid transport system, ATPase component [K10010; EC 7.4.2.1]
- D782_0258: ABC-type branched-chain amino acid transport system, periplasmic component [K01999]
- D782_0264: ABC-type branched-chain amino acid transport system, periplasmic component [K01999]
- D782_0265: branched-chain amino acid ABC-type transport system, permease component [K01997]
- D782_0266: ABC-type branched-chain amino acid transport system, permease component [K01998]
- D782_0267: ABC-type branched-chain amino acid transport systems, ATPase component [K01995]
- D782_0268: ABC-type branched-chain amino acid transport systems, ATPase component [K01996]
- D782_0613: ABC-type metal ion transport system, periplasmic component/surface antigen [K02073]
- D782_2581: ABC-type metal ion transport system, periplasmic component/surface antigen [K02073]
- D782_2746: ABC-type metal ion transport system, periplasmic component/surface antigen [K02073]
- D782_3320: ABC-type metal ion transport system, periplasmic component/surface antigen [K02073]
- D782_3371: ABC-type metal ion transport system, periplasmic component/surface antigen [K02073]
- D782_3674: lipoprotein, YaeC family [K02073]
- D782_0612: ABC-type metal ion transport system, permease component [K02072]
- D782_2582: ABC-type metal ion transport system, permease component [K02072]
- D782_2747: ABC-type metal ion transport system, permease component [K02072]
- D782_3318: ABC-type metal ion transport system, permease component [K02072]
- D782_3373: ABC-type metal ion transport system, permease component [K02072]
- D782_3673: ABC-type metal ion transport system, permease component [K02072]
- D782_0611: ABC-type metal ion transport system, ATPase component [K02071]
- D782_2583: ABC-type metal ion transport system, ATPase component [K02071]
- D782_2745: ABC-type metal ion transport system, ATPase component [K02071]
- D782_3319: ABC-type metal ion transport system, ATPase component [K02071]
- D782_3372: ABC-type metal ion transport system, ATPase component [K02071]
- D782_3672: D-methionine ABC transporter, ATP-binding protein [K02071]
- D782_1863: amino acid/amide ABC transporter substrate-binding protein, HAAT family [K11959]
- D782_1864: urea ABC transporter, permease protein UrtB [K11960]
- D782_1865: amino acid/amide ABC transporter membrane protein 2, HAAT family [K11961]
- D782_1866: urea ABC transporter, ATP-binding protein UrtD [K11962]
- D782_1867: urea ABC transporter, ATP-binding protein UrtE [K11963]
- D782_3071: ABC-type branched-chain amino acid transport systems, ATPase component [K11963]
- D782_1921: ABC-type oligopeptide transport system, periplasmic component [K15580]
- D782_2390: ABC-type oligopeptide transport system, periplasmic component [K15580]
- D782_2842: ABC-type oligopeptide transport system, periplasmic component [K15580]
- D782_1922: ABC-type dipeptide/oligopeptide/nickel transport system, permease component [K15581]
- D782_1923: ABC-type dipeptide/oligopeptide/nickel transport system, permease component [K15582]
- D782_1924: oligopeptide/dipeptide ABC transporter, ATP-binding protein [K15583]
- D782_1925: oligopeptide/dipeptide ABC transporter, ATP-binding protein [K10823]
- D782_0192: ABC-type dipeptide transport system, periplasmic component [K12368]
- D782_2098: ABC-type dipeptide transport system, periplasmic component [K12368]
- D782_0193: ABC-type dipeptide/oligopeptide/nickel transport system, permease component [K12369]
- D782_0194: ABC-type dipeptide/oligopeptide/nickel transport system, permease component [K12370]
- D782_0195: oligopeptide/dipeptide ABC transporter, ATP-binding protein [K12371]
- D782_0196: oligopeptide/dipeptide ABC transporter, ATP-binding protein [K12372]
- D782_2408: ABC-type dipeptide transport system, periplasmic component [K19226]
- D782_2409: ABC-type antimicrobial peptide transport system, permease component [K19227]
- D782_2410: ABC-type antimicrobial peptide transport system, permease component [K19228]
- D782_2411: oligopeptide/dipeptide ABC transporter, ATP-binding protein [K19229]
- D782_2412: ABC-type antimicrobial peptide transport system, ATPase component [K19230]
- D782_0693: nickel ABC transporter, nickel/metallophore periplasmic binding protein [K15584]
- D782_0694: nickel ABC transporter, permease subunit NikB [K15585]
- D782_0695: nickel ABC transporter, permease subunit NikC [K15586]
- D782_0696: nickel import ATP-binding protein NikD [K15587; EC 7.2.2.11]
- D782_0697: nickel import ATP-binding protein NikE [K10824; EC 7.2.2.11]
- D782_2987: ABC-type dipeptide transport system, periplasmic component [K13889]
- D782_2986: ABC-type dipeptide/oligopeptide/nickel transport system, permease component [K13890]
- D782_2985: ABC-type dipeptide/oligopeptide/nickel transport system, permease component [K13891]
- D782_2988: ATPase component of various ABC-type transport systems with duplicated ATPase domain [K13892]
- D782_1448: ABC-type oligopeptide transport system, periplasmic component [K13893]
- D782_1447: ABC-type uncharacterized transport system, permease component [K13894]
- D782_1446: ABC-type uncharacterized transport system, permease component [K13895]
- D782_1445: ABC-type uncharacterized transport system, duplicated ATPase component [K13896]
- D782_3245: ABC-type Fe2+-enterobactin transport system, periplasmic component [K23185]
- D782_3247: ABC-type Fe3+-siderophore transport system, permease component [K23186]
- D782_3248: ABC-type enterobactin transport system, permease component [K23187]
- D782_3249: ABC-type cobalamin/Fe3+-siderophore transport system, ATPase component [K23188; EC 7.2.2.17, 7.2.2.-]
- D782_3719: ABC-type Fe3+-hydroxamate transport system, periplasmic component [K23227]
- D782_3718: ABC-type Fe3+-siderophore transport system, permease component [K23228]
- D782_3720: ABC-type cobalamin/Fe3+-siderophore transport system, ATPase component [K10829; EC 7.2.2.16]
- D782_3712: ABC-type Fe3+-hydroxamate transport system, periplasmic component [K06858]
- D782_1946: ABC-type cobalamin transport system, permease component [K06073]
- D782_1948: ABC-type cobalamin transport system, ATPase component [K06074; EC 7.6.2.8]
- D782_1781: ABC-type Zn2+ transport system, periplasmic component/surface adhesin [K09815]
- D782_1779: ABC-type Mn2+/Zn2+ transport system, permease component [K09816]
- D782_1780: ATPase component of Mn/Zn ABC-type transporter [K09817; EC 7.2.2.20]
- D782_1633: cobalt transport protein [K02009]
- D782_1632: cobalamin biosynthesis protein CbiM [K02007]
- D782_1634: cobalt ABC transporter, permease protein CbiQ [K02008]
- D782_1635: cobalt transport protein ATP-binding subunit [K02006]
- D782_2637: lipoprotein releasing system, transmembrane protein LolE [K09808]
- D782_2639: lipoprotein releasing system, transmembrane protein, LolC/E family [K09808]
- D782_2638: lipoprotein releasing system, ATP-binding protein [K09810; EC 7.6.2.-]
- D782_2831: heme exporter protein CcmD [K02196]
- D782_2832: heme exporter protein CcmC [K02195]
- D782_2833: heme exporter protein CcmB [K02194]
- D782_2834: heme ABC exporter, ATP-binding protein CcmA [K02193; EC 7.6.2.5]
- D782_3971: putative permease [K07091]
- D782_4151: putative permease [K07091]
- D782_3970: putative permease [K11720]
- D782_4150: putative permease [K11720]
- D782_0493: ABC-type (unclassified) transport system, ATPase component [K06861; EC 7.5.2.5]
- D782_0256: putative protein insertion permease FtsX [K09811]
- D782_0255: cell division ATP-binding protein FtsE [K09812]
- D782_2897: lipid A export permease/ATP-binding protein MsbA [K11085; EC 7.5.2.6]
- D782_3389: ABC-type multidrug transport system, ATPase and permease component [K18889]
- D782_3388: ABC-type multidrug transport system, ATPase and permease component [K18890]
- D782_1053: type I secretion system ATPase, LssB family [K12541]
- D782_3504: type I secretion system ATPase, LssB family [K12541]
- D782_4135: type I secretion system ATPase, LssB family [K12541]
- D782_4143: type I secretion system ATPase, LssB family [K12541]
- D782_2924: cysteine export CydDC family ABC transporter permease subunit/ATP-binding protein CydC [K16012]
- D782_2923: cysteine export CydDC family ABC transporter permease subunit/ATP-binding protein CydD [K16013]
- D782_2930: ABC-type antimicrobial peptide transport system, ATPase component [K05685; EC 7.6.2.-]
- D782_3993: ABC-type antimicrobial peptide transport system, ATPase component [K05685; EC 7.6.2.-]
- D782_1427: cyclic peptide transporter [K06159]

Name of this pathway: ABC transporters - Enterobacteriaceae bacterium FGI 57
KEGG pathway ebf02010
Class: Environmental Information Processing > Membrane transport
